RECON1_biomass (MarindeMasLab/22123-computational-precision-medicine-course), a genome-scale metabolic model of Homo sapiens: subsystems with one or two reactions
The model file names no subsystems; reactions are grouped by the subsystem or pathway that their identifiers have in BiGG, VMH, KEGG or MetaCyc, so a group may be only a fragment of its pathway.

Aromatic Acid Breakdown
- 3,4-Dihydroxyphenylacetaldehyde + H2O + NAD+ => 3-4-Dihydroxyphenylacetate + 2 H+ + NADH in the cytosol. Aldehyde dehydrogenase  3 4 dihydroxyphenylacetaldehyde  NAD (EC 1.2.1.5, 1.2.1.29, 1.2.1.3), encoded by ALDH3B1 or ALDH3A1 or ALDH1A3 or ALDH3B2.

Transport
- D-Alanine [extracellular space] + H+ [extracellular space] <=> D-Alanine [cytosol] + H+ [cytosol]. D-alanine transport via proton symport, encoded by SLC36A1.
- H+ [extracellular space] + Myo-Inositol [extracellular space] <=> H+ [cytosol] + Myo-Inositol [cytosol]. Inositol transport in via proton symport, encoded by SLC2A13.

D-arg and D-orn metabolism
- D-Arginine + H2O + O2 => 2-Oxoarginine + Hydrogen peroxide + Ammonium in the peroxisome/glyoxysome. D-arginine oxidase, perixosomal (EC 1.4.3.3), encoded by DAO.
- H2O + O2 + D-Ornithine => 5-Amino-2-oxopentanoate + Hydrogen peroxide + Ammonium in the peroxisome/glyoxysome. D-ornithine oxidase, perixosomal (EC 1.4.3.3), encoded by DAO.

Fatty acid synthesis
- Acetyl-CoA + ATP + Bicarbonate => ADP + H+ + Malonyl CoA + Phosphate in the mitochondria. Acetyl Coa carboxylase  mitochondrial (EC 6.4.1.2), encoded by ACACB.

Riboflavin metabolism
- FAD + H2O => AMP + FMN + 2 H+ in the cytosol. FAD diphosphatase (EC 3.6.1.18, 3.6.1.9), encoded by ENPP1.
- FMN + H2O => Phosphate + Riboflavin in the cytosol. Acid phosphatase (FMN) (EC 3.1.3.102, 3.1.3.2), encoded by ACP1 or ACP1 or ACP1.

Aminosugars metabolism
- Acetyl-CoA + D-Glucosamine 6-phosphate => N-Acetyl-D-glucosamine 6-phosphate + CoA + H+ in the cytosol. N acetylglucosamine 6 phosphate synthase (EC 2.3.1.4), encoded by GNPNAT1.
- N-Acetyl-D-glucosamine 6-phosphate <=> N-Acetyl-D-glucosamine 1-phosphate in the cytosol. Phosphoacetylglucosamine mutase (EC 5.4.2.3), encoded by PGM3.

Murein Recycling
- N-Acetyl-D-glucosamine + ATP => N-Acetyl-D-glucosamine 6-phosphate + ADP + H+ in the cytosol. N-acetylglucosamine kinase (EC 2.7.1.59), encoded by NAGK.

IMP Biosynthesis
- 5-amino-1-(5-phospho-D-ribosyl)imidazole + CO2 <=> 5-amino-1-(5-phospho-D-ribosyl)imidazole-4-carboxylate + H+ in the cytosol. Phosphoribosylaminoimidazole carboxylase (EC 4.1.1.21), encoded by PAICS.

Stilbene, coumarine and lignin biosynthesis
- Cis-beta-D-Glucosyl-2-hydroxycinnamate + H2O => Cis-2-Hydroxy cinnamate + D-Glucose + H+ in the cytosol. Beta-D-Glucosyl-2-coumarinate glucohydrolase (EC 3.2.1.21), encoded by GBA3.
- 2 Trans 4 Hydroxycinnamate + O2 => 2 3,4-Dihydroxy-trans-cinnamate in the cytosol. 4-Coumarate:oxygen oxidoreductase, encoded by TYR.

Heme Degradation
- 5 H+ + 3 NADPH + 3 O2 + Protoheme => Biliverdin cytosol + Carbon monoxide + Fe2+ + 3 H2O + 3 NADP+ in the cytosol. Heme oxygenase 1 (EC 1.14.99.3), encoded by HMOX2 or HMOX1.
- Biliverdin cytosol + H+ + NADPH => Bilirubin cytosol + NADP+ in the cytosol. Nad(p)h biliverdin reductase (EC 1.3.1.24), encoded by BLVRB or BLVRA.

Vitamin B12 metabolism
- 2 Aquacob(III)alamin + H+ + NADH => 2 Cob II alamin C62H88CoN13O14P + 2 H2O + NAD+ in the cytosol. NADH:cob(III)alamine oxidoreductase (EC 1.16.1.3), no gene assigned.
- ATP + Cob(I)alamin + H+ <=> Adenosylcobalamin + Inorganic triphosphate in the mitochondria. Cob(I)alamin adenosyltransferase, mitochondrial (EC 2.5.1.17), encoded by MMAA.

Nucleotide Metabolism
- ATP + Ammonium + UTP => ADP + CTP + 2 H+ + Phosphate in the cytosol. CTP synthase  NH3 (EC 6.3.4.2), encoded by CTPS1.

Pyrimidine Biosynthesis
- (S)-Dihydroorotate [cytosol] + Ubiquinone-10 [mitochondria] => Orotate [cytosol] + Ubiquinol-10 [mitochondria]. Dihydoorotic acid dehydrogenase (quinone10), encoded by DHODH.

Polyprenyl Metabolism
- Farnesyl diphosphate + 7 Isopentenyl diphosphate => All trans Decaprenyl diphosphate + 7 Diphosphate in the cytosol. Decaprenyl synthase (EC 2.5.1.91), no gene assigned.

Fatty Acid Degradation
- ATP + CoA + Tetradecanoate (n-C14:0) => AMP + Diphosphate + Tetradecanoyl-CoA (n-C14:0CoA) in the cytosol. Fatty acid  CoA ligase  tetradecanoate, encoded by ACSL3.

Methane metabolism
- Formate + NAD+ => CO2 + NADH in the cytosol. Formate dehydrogenase (EC 1.2.1.2), encoded by ALDH1L1.

Proline Metabolism
- L-Glutamate 5-semialdehyde <=> 1-Pyrroline-5-carboxylate + H2O + H+ in the mitochondria. L glutamate 5 semialdehyde dehydratase  reversible  mitochondrial, no gene assigned.

Glyoxylate Metabolism
- Glyoxylate + H+ + NADPH => Glycolate + NADP+ in the cytosol. Glycolate dehydrogenase (NADP) (EC 1.1.1.79), encoded by GRHPR.

Nitrogen metabolism
- CO2 + H2O <=> Carbonic acid in the cytosol. Carboxylic acid dissociation, encoded by CA1 or CA13 or CA9 or CA12 or CA7 or CA14 or CA2 or CA12 or CA3 or CA4 or CA7.

Tyr, Phe, Trp Biosynthesis
- O2 + L-Phenylalanine + Tetrahydrobiopterin => Tetrahydrobiopterin-4a-carbinolamine + L-Tyrosine in the cytosol. L-Phenylalanine,tetrahydrobiopterin:oxygen oxidoreductase (4-hydroxylating), encoded by PAH.

Transport, Glycosomal
- Phosphate [cytosol] <=> Phosphate [peroxisome/glyoxysome]. Phosphate transporter, peroxisome, no gene assigned.
- Succinate [cytosol] <=> Succinate [peroxisome/glyoxysome]. Succinate transporter, peroxisome, no gene assigned.

CoA Biosynthesis
- ATP + (R)-Pantothenate => D-4'-Phosphopantothenate + ADP + H+ in the mitochondria. Pantothenate kinase (mitochondrial) (EC 2.7.1.33), encoded by PANK2.
- D-4'-Phosphopantothenate + ATP + L-Cysteine => N-((R)-4-Phosphopantothenoyl)-L-cysteine + AMP + H+ + Diphosphate in the cytosol. 4'-Phosphopantothenate:L-cysteine ligase (EC 6.3.2.5), encoded by PPCS.

(aminomethyl)phosphonate degradation
- H2O + Diphosphate => H+ + 2 Phosphate in the endoplasmic reticulum. Inorganic diphosphatase, endoplasmic reticulum (EC 3.6.1.1), encoded by G6PC3 or G6PC1 or G6PC2.
- H2O + Diphosphate => H+ + 2 Phosphate in the nucleus. Inorganic diphosphatase, nuclear (EC 3.6.1.1), no gene assigned.

Redox Metabolism
- Hydrogen peroxide + Methanol => Formaldehyde + 2 H2O in the cytosol. Peroxidase (multiple substrates) (EC 1.11.1.7, 1.11.1.21, 1.11.1.6), encoded by EPX.

Vitamin B6 metabolism
- H2O + O2 + Pyridoxal => 4-Pyridoxate + Hydrogen peroxide in the cytosol. Pyridoxal dehydrogenase (EC 1.2.3.8), encoded by AOX1.

Threonine and Lysine Metabolism
- H2O + O-Phospho-L-homoserine => Phosphate + L-Threonine in the cytosol. Threonine synthase (EC 4.2.3.1), encoded by THNSL1.

Nucleotide sugar metabolism
- H+ + UDP-D-glucuronate => CO2 + UDP-D-xylose in the golgi apparatus. UDP-D-glucuronate decarboxylase, Golgi apparatus (EC 4.1.1.35), encoded by UXS1.